Nitrogen metabolism in Syntrophobacter fumaroxidans MPOB
Subsystem of KBase model GCF_000014965.1, a genome-scale metabolic model of Syntrophobacter fumaroxidans MPOB. It holds 5 reactions and 5 genes.
The model file names no subsystems; reactions are grouped by the subsystem or pathway that their identifiers have in BiGG, VMH, KEGG or MetaCyc, so a group may be only a fragment of its pathway.

1. ammonia:ferricytochrome-c oxidoreductase (rxn03978_c0), EC 1.7.2.2
   2 H2O + NH3 + 6 Cytochrome c3+ ⇌ 8 H+ + Nitrite + 6 Cytochrome c2+  (cytosol)
   Genes: SFUM_RS12405
   KEGG R05712

2. ammonium-hydroxide:NADP+ oxidoreductase (rxn00568_c0), EC 1.6.6.-, 1.7.1.15, 1.7.1.4
   3 NADH + 5 H+ + Nitrite → 2 H2O + 3 NAD + NH3  (cytosol)
   Genes: SFUM_RS14920

3. Nitrite reductase (NAD(P)H) (rxn00569_c0), EC 1.7.1.4
   3 NADPH + 5 H+ + Nitrite → 2 H2O + 3 NADP + NH3  (cytosol)
   Genes: SFUM_RS14920

4. reduced ferredoxin:dinitrogen oxidoreductase (ATP-hydrolysing) (rxn06874_c0), EC 1.18.6.1
   16 H2O + 16 ATP + N2 + 8 Reducedferredoxin ⇌ 16 ADP + 16 Phosphate + 2 NH3 + 6 H+ + 8 Oxidizedferredoxin + H2  (cytosol)
   Genes: SFUM_RS05280 or SFUM_RS05275 or SFUM_RS05295
   KEGG R05185

5. carbonate hydro-lyase (carbon-dioxide-forming) (rxn00102_c0), EC 4.2.1.1
   H2O + CO2 → H+ + H2CO3  (cytosol)
   KEGG R00132

Genes: SFUM_RS14920, SFUM_RS12405, SFUM_RS05280, SFUM_RS05275, SFUM_RS05295